Ochrobactrum_A_rhizosphaerae_MAG_03_testmultiplegenomes (TheMEMOLab/SalmonMicrobialGenomeAtlas_SMGA): Vitamin B2 metabolism
Organism: an organism or community that the file does not name
10 reactions and 6 genes.

reaction | equation | compartment | EC | gene rule | PMID
DB4PS: 3,4-Dihydroxy-2-butanone-4-phosphate synthase | D-ribulose 5-phosphate(2-) => 3,4-dihydroxy-2-butanone 4-phosphate + Formate + H+ | cytosol | 4.1.99.12 | Ochrobactrum_A_rhizosphaerae_MAG_03__testmultiplegenomes.RAST.CDS.1286 | -
RBFSa: riboflavin synthase | 4-(1-D-Ribitylamino)-5-aminouracil + 3,4-dihydroxy-2-butanone 4-phosphate => 6,7-Dimethyl-8-(1-D-ribityl)lumazine + 2 H2O + phosphate | cytosol | 2.5.1.78, 2.5.1.9 | Ochrobactrum_A_rhizosphaerae_MAG_03__testmultiplegenomes.RAST.CDS.3291 | -
RBFSb: riboflavin synthase | 2 6,7-Dimethyl-8-(1-D-ribityl)lumazine => 4-(1-D-Ribitylamino)-5-aminouracil + Riboflavin | cytosol | 2.5.1.9 | Ochrobactrum_A_rhizosphaerae_MAG_03__testmultiplegenomes.RAST.CDS.3290 | -
RBFK: Riboflavin Kinase | ATP + Riboflavin => ADP + FMN + H+ | cytosol | 2.7.1.26 | - | -
FMNAT: FMN Adenylyltransferase | ATP + FMN + H+ => FAD + Diphosphate | cytosol | 2.7.7.2 | - | -
GTPCII: GTP cyclohydrolase II | GTP + 3 H2O => 2,5-Diamino-6-hydroxy-4-(5-phosphoribosylamino)-pyrimidine + Formate + 2 H+ + Diphosphate | cytosol | - | Ochrobactrum_A_rhizosphaerae_MAG_03__testmultiplegenomes.RAST.CDS.1286 | -
DHPPDA: diaminohydroxyphosphoribosylaminopyrimidine deaminase | 2,5-Diamino-6-hydroxy-4-(5-phosphoribosylamino)-pyrimidine + H2O + H+ => 5-Amino-6-(5-phosphoribosylamino)uracil + Ammonium | cytosol | - | Ochrobactrum_A_rhizosphaerae_MAG_03__testmultiplegenomes.RAST.CDS.3289 | -
APRAUR: 5-amino-6-(5-phosphoribosylamino)uracil reductase | 5-Amino-6-(5-phosphoribosylamino)uracil + H+ + NADPH => 5-Amino-6-(5-phosphoribitylamino)uracil + NADP+ | cytosol | 1.1.1.193 | Ochrobactrum_A_rhizosphaerae_MAG_03__testmultiplegenomes.RAST.CDS.3289 | -
GTPDPK: GTP diphosphokinase | ATP + GTP => AMP + Guanosine 3-diphosphate 5-triphosphate + H+ | cytosol | 2.7.6.5 | Ochrobactrum_A_rhizosphaerae_MAG_03__testmultiplegenomes.RAST.CDS.1950 | -
NTD5_a: 5-Nucleotidase (dTMP) | H2O + NMN => phosphate + N-Ribosylnicotinamide | cytosol | 3.1.3.35, 3.1.3.5, 3.1.3.89 | Ochrobactrum_A_rhizosphaerae_MAG_03__testmultiplegenomes.RAST.CDS.771 | -